AGORA2 Klebsiella pneumoniae KCTC 2242, a genome-scale metabolic model of Klebsiella pneumoniae KCTC 2242: subsystems with one or two reactions
Reactions are grouped by the subsystem they have in other AGORA2 strains.

Biosynthesis of 12-, 14- and 16-membered macrolides
1. 10-deoxymethymycin,reduced ferredoxin:oxygen oxidoreductase (methymycin-forming)
   10-Deoxymethymycin + proton + Nicotinamide adenine dinucleotide phosphate - reduced + O2 -> Water + Methymycin + Nicotinamide adenine dinucleotide phosphate  (cytoplasm)
   Genes: WP_004146953.1
2. 10-deoxymethymycin,reduced ferredoxin:oxygen oxidoreductase (neomethymycin-forming)
   10-Deoxymethymycin + proton + Nicotinamide adenine dinucleotide phosphate - reduced + O2 -> Water + Nicotinamide adenine dinucleotide phosphate + Neomethymycin  (cytoplasm)
   Genes: WP_004146953.1

Polycyclic aromatic hydrocarbon degradation
1. Salicylate hydroxylase (EC 1.14.13.1)
   1-Hydroxy-2-naphthoate + 2 proton + Nicotinamide adenine dinucleotide - reduced + O2 -> 1,2-Naphthalenediol + Carbon dioxide + Water + Nicotinamide adenine dinucleotide  (cytoplasm)
   Genes: KPN2242_RS11735
2. salicylate,NADH:oxygen oxidoreductase (1-hydroxylating, decarboxylating), EC 1.14.13.1
   proton + Nicotinamide adenine dinucleotide - reduced + O2 + Salicylic acid, o-Hydroxybenzoic acid -> Catechol + Carbon dioxide + Water + Nicotinamide adenine dinucleotide  (cytoplasm)
   Genes: KPN2242_RS11735

Toluene degradation
1. (3S)-3-Hydroxyacyl-CoA:NAD+ oxidoreductase
   (Hydroxymethylphenyl)succinyl-CoA + Nicotinamide adenine dinucleotide <-> Benzoylsuccinyl-CoA + proton + Nicotinamide adenine dinucleotide - reduced  (cytoplasm)
   Genes: KPN2242_RS13785 or WP_071531891.1 or KPN2242_RS17440 or KPN2242_RS25830
2. 4-Carboxymethyl-4-methylbut-2-en-1,4-olide methylmutase
   4-Methylmuconolactone <-> 3-Methylmuconolactone  (cytoplasm)
   Genes: WP_004223115.1

Carbon fixation pathways in prokaryotes
1. 3-Hydroxypropionyl-CoA hydro-lyase
   3-hydroxypropanoyl-CoA(4-) <-> Water + acryloyl-CoA(4-)  (cytoplasm)
   Genes: KPN2242_RS25830 or KPN2242_RS17440 or WP_002911425.1 or KPN2242_RS15440

alpha-Linolenic acid metabolism
1. 8-[(1R,2R)-3-oxo-2-{(Z)-pent-2-enyl}cyclopentyl]octanoate:NADP+ 4-oxidoreductase
   8-[(1R,2R)-3-Oxo-2-{(Z)-pent-2-enyl}cyclopentyl]octanoate + Nicotinamide adenine dinucleotide phosphate <-> 9(S),13(S)-12-Oxo-PDA + proton + Nicotinamide adenine dinucleotide phosphate - reduced  (cytoplasm)
   Genes: WP_004179577.1

Glycine, serine and threonine metabolism
1. 2-Aminobut-2-enoate aminohydrolase (spontaneous)
   2-Aminobut-2-enoate + Water <-> 2-Oxobutanoate + Ammonium  (cytoplasm)
   Genes: KPN2242_RS15710

Phosphonate and phosphinate metabolism
1. 2 aminoethylphosphonate pyruvate transaminase, EC 2.6.1.37
   (2-Aminoethyl)phosphonate + Pyruvate -> L-alanine + Phosphonoacetaldehyde  (cytoplasm)
   Genes: KPN2242_RS24415

Ether lipid metabolism
1. Acyl-CoA:1-O-alk-1-enyl-glycero-3-phosphocholine 2-O-acyltransferase
   Acyl coenzyme A + 1-Alkenylglycerophosphocholine <-> Choline plasmalogen + Coenzyme A + proton  (cytoplasm)
   Genes: WP_002922462.1

Atrazine degradation
1. biuret amidohydrolase
   Biuret + Water <-> Allophanate + Ammonium  (cytoplasm)
   Genes: KPN2242_RS26295 or WP_014599304.1 or KPN2242_RS22420 or WP_004150006.1
2. Biuret amidohydrolase
   Biuret + Water + proton <-> Carbon dioxide + Ammonium + Urea  (cytoplasm)
   Genes: WP_014599304.1 or KPN2242_RS26295 or KPN2242_RS22420 or WP_004150006.1

Transport, extracellular
1. Benzamide diffusion extracellular to periplasm
   Benzamide [extracellular] <-> Benzamide [periplasm]

C5-branched dibasic acid metabolism
1. (3S)-citryl-CoA oxaloacetate-lyase (acetyl-CoA-forming)
   (3S)-Citryl-CoA <-> Acetyl-CoA + proton + Oxaloacetate  (cytoplasm)
   Genes: WP_004224090.1 or KPN2242_RS08965

Oxidative phosphorylation
1. Cytochrome c peroxidase, EC 1.11.1.5
   2 Ferrocytochrome C + Hydrogen peroxide + 2 proton -> 2 Ferricytochrome c + 2 Water  (cytoplasm)
   Genes: WP_004176158.1
2. Inorganic Diphosphatase, EC 3.6.1.1
   Water + Diphosphate -> proton + 2 hydrogenphosphate  (cytoplasm)
   Genes: WP_002886766.1 or KPN2242_RS01235 or KPN2242_RS12710 or WP_002916848.1

Biosynthesis of siderophore group nonribosomal peptides
1. isochorismatase, EC 3.3.2.1
   Water + Isochorismate -> 2,3-Dihydro-2,3-dihydroxybenzoate + Pyruvate  (cytoplasm)
   Genes: KPN2242_RS06240 or WP_014599080.1
2. 2,3-dihydro-2,3-dihydroxybenzoate dehydrogenase, EC 1.3.1.28
   2,3-Dihydro-2,3-dihydroxybenzoate + Nicotinamide adenine dinucleotide <-> 2,3-Dihydroxybenzoate + proton + Nicotinamide adenine dinucleotide - reduced  (cytoplasm)
   Genes: KPN2242_RS06245

Nicotine degradation
1. 2,6-dihydroxypseudooxynicotine hydrolase
   2,6-Dihydroxypseudooxynicotine + Water <-> 2,6-Dihydroxypyridine + 4-Methylaminobutyrate + proton  (cytoplasm)
   Genes: KPN2242_RS19790
2. 2,3-Dimethylmalate pyruvate-lyase
   2,3-Dimethylmalate <-> Propionate + Pyruvate  (cytoplasm)
   Genes: WP_004899570.1

Diterpenoid biosynthesis
1. (Gibberellin-9),2-oxoglutarate:oxygen oxidoreductase (3beta-hydroxylating)
   2-Oxoglutarate + Gibberellin A9 + O2 <-> Carbon dioxide + Gibberellin A4 + Succinate  (cytoplasm)
   Genes: WP_004222915.1
2. (Gibberellin-20),2-oxoglutarate:oxygen oxidoreductase (3beta-hydroxylating)
   2-Oxoglutarate + Gibberellin 20 + O2 -> Carbon dioxide + Gibberellin 1 + Succinate  (cytoplasm)
   Genes: WP_004222915.1

Heparan sulfate degradation
1. B-galactosidase (Lactulose)
   Water + Lactulose -> D-Fructose + D-Galactose  (cytoplasm)
   Genes: 1049565.4.2178_12.peg or 1049565.4.924_16.peg

tRNA Charging
1. glutamyl-tRNA reductase, EC 1.2.1.70
   L-Glutamyl-tRNA(Glu) + proton + Nicotinamide adenine dinucleotide phosphate - reduced -> L-Glutamate 1-semialdehyde + Nicotinamide adenine dinucleotide phosphate + tRNA (Glu)  (cytoplasm)
   Genes: KPN2242_RS14805 or WP_002910404.1
2. Glutamyl-tRNA synthetase, EC 6.1.1.17
   ATP + L-glutamate + tRNA (Glu) -> AMP + L-Glutamyl-tRNA(Glu) + Diphosphate  (cytoplasm)
   Genes: KPN2242_RS17585

Inorganic ion metabolism
1. Hg:NADP+ oxidoreductase
   Mercury + Nicotinamide adenine dinucleotide phosphate <-> proton + Hg2+ + Nicotinamide adenine dinucleotide phosphate - reduced  (cytoplasm)
   Genes: KPN2242_RS19915

Xylene degradation
1. 2-Hydroxy-6-oxo-7-methylocta-2,4-dienoate acylhydrolase
   2-Hydroxy-6-oxo-7-methylocta-2,4-dienoate + Water <-> proton + Isobutyrate, 2-Methylpropanoate + 2-Oxopent-4-enoate  (cytoplasm)
   Genes: KPN2242_RS19790
2. 2-hydroxymuconic semi-aldehyde (m-xylene)
   Acetate + proton + 2-Oxopent-4-enoate <-> 2-Hydroxy-6-oxo-hept-2,4-dienoate + Water  (cytoplasm)
   Genes: KPN2242_RS19790

Glycosphingolipid metabolism
1. Beta-Galactosidase, EC 3.2.1.23
   gibberellin A1(1-) + Water -> GA2 + D-Galactose  (cytoplasm)
   Genes: WP_004223054.1 or WP_004222103.1 or KPN2242_RS01190 or KPN2242_RS11400 or KPN2242_RS04820

Arachidonic acid metabolism
1. Glutathione Peroxidase, EC 1.11.1.9
   5(S)-HPETE(1-) + 2 Reduced glutathione -> 5(S)-HETE + Oxidized glutathione + Water  (cytoplasm)
   Genes: KPN2242_RS14390 or WP_002901230.1 or WP_004898898.1

Histone phosphorylation
1. [Protein]-L-serine epimerase
   Protein serine <-> [Protein]-D-serine  (cytoplasm)
   Genes: WP_002883026.1 or KPN2242_RS25385
2. ATP:protein-L-histidine N(pi)-phosphotransferase
   ATP + Protein histidine -> ADP + proton + Protein N-pros-phosphohistidine  (cytoplasm)
   Genes: KPN2242_RS15025 or WP_004900310.1 or KPN2242_RS17250 or WP_002913195.1

Limonene and pinene degradation
1. cis-2-Methyl-5-isopropylhexa-2,5-dienal dehydrogenase
   cis-2-Methyl-5-isopropylhexa-2,5-dienal + Water + Nicotinamide adenine dinucleotide <-> cis-2-Methyl-5-isopropylhexa-2,5-dienoic acid + 2 proton + Nicotinamide adenine dinucleotide - reduced  (cytoplasm)
   Genes: WP_002920570.1 or WP_002913227.1 or WP_004224920.1 or KPN2242_RS12275 or KPN2242_RS22990
2. trans-2-Methyl-5-isopropylhexa-2,5-dienal dehydrogenase
   Water + Nicotinamide adenine dinucleotide + trans-2-Methyl-5-isopropylhexa-2,5-dienal <-> 2 proton + Nicotinamide adenine dinucleotide - reduced + trans-2-Methyl-5-isopropylhexa-2,5-dienoic acid  (cytoplasm)
   Genes: WP_002920570.1 or WP_002913227.1 or KPN2242_RS22990 or WP_004224920.1 or KPN2242_RS12275

Primary amine metabolism
1. N-Methyl-2-oxoglutaramate methylamidohydrolase
   Water + N-Methyl-2-oxoglutaramate <-> 2-Oxoglutarate + methylammonium  (cytoplasm)
   Genes: WP_014599316.1 or WP_004224912.1 or WP_004212622.1
2. Octopamine hydro-lyase (deaminating)
   p-Hydroxyphenylethanolamine <-> (4-hydroxyphenyl)acetaldehyde + Ammonium  (cytoplasm)
   Genes: WP_004184969.1 or KPN2242_RS17065

D-Arginine and D-ornithine metabolism
1. Ornithine racemase
   Ornithine <-> D-ornithinium(1+)  (cytoplasm)
   Genes: KPN2242_RS25830 or KPN2242_RS17440

Oxalate metabolism
1. Oxalate:CoA ligase (AMP-forming), EC 6.2.1.8
   ATP + Coenzyme A + proton + oxalate(2-) <-> AMP + oxalyl-CoA + Diphosphate  (cytoplasm)
   Genes: WP_004174579.1 or KPN2242_RS19820

Cyanoamino acid metabolism
1. (Z)-phenylacetaldehyde-oxime hydro-lyase
   (Z)-Phenylacetaldehyde oxime <-> Benzyl cyanide + Water  (cytoplasm)
   Genes: KPN2242_RS15120 or WP_002910887.1 or WP_004221880.1 or KPN2242_RS00255

Aminophosphonate metabolism
1. phosphonoacetaldehyde hydrolase, EC 3.11.1.1
   Water + Phosphonoacetaldehyde -> Acetaldehyde + hydrogenphosphate  (cytoplasm)
   Genes: WP_004901536.1 or KPN2242_RS24420

CoA catabolism
1. (R)-Pantetheine Amidohydrolase, EC 3.5.1.92
   Water + pantetheine -> cysteaminium + (R)-Pantothenate  (cytoplasm)
   Genes: WP_004224242.1 or KPN2242_RS09720 or WP_004224542.1 or KPN2242_RS10775
2. ATP:Pantothenate 4-Phosphotransferase, EC 2.7.1.33
   N-[(R)-pantothenoyl]-L-cysteinate + ATP <-> N-((R)-4-Phosphopantothenoyl)-L-cysteine + ADP + proton  (cytoplasm)
   Genes: KPN2242_RS25890

Lipoate metabolism
1. RE1944, EC 2.3.1.65
   ATP + Lipoate <-> lipoyl-AMP(1-) + Diphosphate  (cytoplasm)
   Genes: KPN2242_RS16045 or KPN2242_RS02500 or KPN2242_RS02495

Phosphatidylinositol phosphate metabolism
1. RE3270C
   Water + 1-phosphatidyl-1D-myo-inositol 3-phosphate(3-) <-> 1-phosphatidyl-1D-myo-inositol(1-) + hydrogenphosphate  (cytoplasm)
   Genes: WP_004140335.1

Carbon fixation in photosynthetic organisms
1. Sedoheptulose 1,7-bisphosphate 1-phosphohydrolase
   Water + Sedoheptulose 1,7-bisphosphate -> hydrogenphosphate + Sedoheptulose 7-phosphate  (cytoplasm)
   Genes: KPN2242_RS16145

Isoquinoline alkaloid biosynthesis
1. S-Adenosyl-L-methionine:unsaturated-phospholipid methyltransferase
   S-Adenosyl-L-methionine + Phospholipid olefinic fatty acid <-> S-Adenosyl-L-homocysteine + proton + Phospholipid methylene fatty acid  (cytoplasm)
   Genes: KPN2242_RS25770

Bile acid synthesis
1. Alcohol Dehydrogenase Bile Acid Biosynthesis
   Nicotinamide adenine dinucleotide + 5beta-cholestane-3alpha,7alpha,26-triol <-> proton + Nicotinamide adenine dinucleotide - reduced + 3alpha,7alpha-dihydroxy-5beta-cholestan-26-al  (cytoplasm)
   Genes: WP_004178400.1 or KPN2242_RS13555 or KPN2242_RS23340 or KPN2242_RS26135 or WP_004900746.1 or WP_004901183.1 or KPN2242_RS12720 or KPN2242_RS11535 or WP_004151585.1 or KPN2242_RS01605 or WP_004190773.1 or KPN2242_RS14610 or KPN2242_RS24200 or WP_009307654.1 or WP_004224721.1